SRR9205626.asm1 (Gibbons-Lab/2021_microbiome_course_data): Pyrimidine metabolism
Organism: an organism or community that the file does not name
21 reactions and 8 genes.
The model file names no subsystems; reactions are grouped by the subsystem or pathway that their identifiers have in BiGG, VMH, KEGG or MetaCyc, so a group may be only a fragment of its pathway.

- DATP + Uridine → DADP + H+ + UMP in the cytosol. DATP:uridine 5'-phosphotransferase (EC 2.7.1.48), encoded by k141_10_62. KEGG R01549; MetaNetX MNXR97177.
- DCMP + H2O + H+ → DUMP + Ammonium in the cytosol. DCMP deaminase (EC 3.5.4.12), encoded by k141_12_94 or k141_13_38. Rhea 22924, 22925; KEGG R01663; MetaNetX MNXR97185.
- DGTP + Uridine → DGDP + H+ + UMP in the cytosol. DGTP:uridine 5'-phosphotransferase (EC 2.7.1.48), encoded by k141_10_62. KEGG R01880; MetaNetX MNXR97351.
- 5,6-dihydrouracil + H2O → N-Carbamoyl-beta-alanine + H+ in the cytosol. Dihydropyrimidinase (EC 3.5.2.2), encoded by k141_71_31. Rhea 16121, 16122; KEGG R02269; MetaNetX MNXR97432.
- N-Carbamoyl-beta-alanine + H2O + 2 H+ → Beta-Alanine + CO2 + Ammonium in the cytosol. Beta-ureidopropionase (EC 3.5.1.6), encoded by k141_106_26. Rhea 11184, 11185; KEGG R00905; MetaNetX MNXR96347.
- DTTP + Uridine → DTDP + H+ + UMP in the cytosol. DTTP:uridine 5'-phosphotransferase (EC 2.7.1.48), encoded by k141_10_62. KEGG R02097; MetaNetX MNXR97811.
- Cytosine + Alpha-D-Ribose 1-phosphate ⇌ Cytidine + Phosphate in the cytosol. Pyrimidine-nucleoside phosphorylase (cytosine) (EC 2.4.2.2), no gene assigned. KEGG R02296; MetaNetX MNXR103376.
- Cytidine + DATP → CMP + DADP + H+ in the cytosol. DATP:cytidine 5'-phosphotransferase (EC 2.7.1.48), encoded by k141_10_62. KEGG R01548; MetaNetX MNXR97172.
- Cytidine + DCTP → CMP + DCDP + H+ in the cytosol. DCTP:cytidine 5'-phosphotransferase (EC 2.7.1.48), encoded by k141_10_62. KEGG R02371; MetaNetX MNXR97200.
- Cytidine + DGTP → CMP + DGDP + H+ in the cytosol. DGTP:cytidine 5'-phosphotransferase (EC 2.7.1.48), encoded by k141_10_62. KEGG R02091; MetaNetX MNXR97326.
- Cytidine + DTTP → CMP + DTDP + H+ in the cytosol. DTTP:cytidine 5'-phosphotransferase (EC 2.7.1.48), encoded by k141_10_62. KEGG R02096; MetaNetX MNXR97808.
- Cytidine + DUTP ⇌ CMP + DUDP + H+ in the cytosol. DUTP:cytidine 5'-phosphotransferase (EC 2.7.1.48), encoded by k141_10_62. KEGG R02372; MetaNetX MNXR97821.
- Cytidine + ITP → CMP + H+ + IDP in the cytosol. ITP:cytidine 5'-phosphotransferase (EC 2.7.1.48), encoded by k141_10_62 or k141_71_83. KEGG R00962; MetaNetX MNXR100885.
- H+ + IDP + Phosphoenolpyruvate → ITP + Pyruvate in the cytosol. Pyruvate kinase(5) (EC 2.7.1.40), encoded by k141_10_293. KEGG R00724; MetaNetX MNXR103374.
- ITP + Uridine → H+ + IDP + UMP in the cytosol. Uridine kinase (ITP:Uridine) (EC 2.7.1.48), encoded by k141_10_62 or k141_71_83. KEGG R00970; MetaNetX MNXR105164.
- Cytidine + UTP → CMP + H+ + UDP in the cytosol. UTP:cytidine 5'-phosphotransferase (EC 2.7.1.48), encoded by k141_10_62. KEGG R00516; MetaNetX MNXR105173.
- CTP + Reduced FMN → DCTP + FMN C17H19N4O9P + H2O in the cytosol. RNTR3_2, encoded by k141_36_28.
- DCTP + Uridine → DCDP + H+ + UMP in the cytosol. DCTP:uridine 5'-phosphotransferase (EC 2.7.1.48), encoded by k141_10_62. KEGG R02327; MetaNetX MNXR97206.
- Reduced FMN + UTP → DUTP + FMN C17H19N4O9P + H2O in the cytosol. RNTR4_2, encoded by k141_36_28.
- DUTP + Uridine → DUDP + H+ + UMP in the cytosol. DUTP:uridine 5'-phosphotransferase (EC 2.7.1.48), encoded by k141_10_62. KEGG R02332; MetaNetX MNXR97823.
- Uridine + UTP → H+ + UDP + UMP in the cytosol. UTP:uridine 5'-phosphotransferase (EC 2.7.1.48), encoded by k141_10_62. KEGG R00967; MetaNetX MNXR105177.